Pathway: Metabolic pathways - Luteolibacter sp. Populi (part 1 of 4)
KEGG pathway lup01100
Organism: Luteolibacter sp. Populi (Prokaryotes > Bacteria > Verrucomicrobiota > Luteolibacter)
Derived from the reference map by orthology, which does not show that the pathway is active here.
Only part of this genome's gene assignments is listed here.
Class: Pathway map

## Fatty acid biosynthesis, elongation (module M00083, complete in this genome)
(1) Acetyl-[acyl-carrier protein] + Malonyl-[acyl-carrier protein] <=> Acetoacetyl-[acp]. Reaction R04355.
(2) Acetoacetyl-[acp] <=> (3R)-3-Hydroxybutanoyl-[acyl-carrier protein]. (3R)-3-Hydroxybutanoyl-[acyl-carrier protein] + NADP+ <=> Acetoacetyl-[acp] + NADPH + H+ (R04533, EC 1.1.1.100). Catalysed by 3-oxoacyl-[acyl-carrier protein] reductase: ABWK72_20230.
(3) (3R)-3-Hydroxybutanoyl-[acyl-carrier protein] <=> But-2-enoyl-[acyl-carrier protein]. Reaction R04428.
(4) But-2-enoyl-[acyl-carrier protein] <=> Butyryl-[acp]. Butyryl-[acp] + NAD+ <=> But-2-enoyl-[acyl-carrier protein] + NADH + H+ (R04429, EC 1.3.1.9). Catalysed by enoyl-[acyl-carrier protein] reductase / trans-2-enoyl-CoA reductase (NAD+): fabV (ABWK72_05570).
(5) Butyryl-[acp] + Malonyl-[acyl-carrier protein] <=> 3-Oxohexanoyl-[acp]. Reaction R04952.
(6) 3-Oxohexanoyl-[acp] <=> (3R)-3-Hydroxyhexanoyl-[acyl-carrier protein]. (3R)-3-Hydroxyhexanoyl-[acyl-carrier protein] + NADP+ <=> 3-Oxohexanoyl-[acp] + NADPH + H+ (R04953, EC 1.1.1.100). Catalysed by 3-oxoacyl-[acyl-carrier protein] reductase: ABWK72_20230.
(7) (3R)-3-Hydroxyhexanoyl-[acyl-carrier protein] <=> trans-Hex-2-enoyl-[acp]. Reaction R04954.
(8) trans-Hex-2-enoyl-[acp] <=> Hexanoyl-[acp]. Hexanoyl-[acp] + NAD+ <=> trans-Hex-2-enoyl-[acp] + NADH + H+ (R04955, EC 1.3.1.9). Catalysed by enoyl-[acyl-carrier protein] reductase / trans-2-enoyl-CoA reductase (NAD+): fabV.
(9) Hexanoyl-[acp] + Malonyl-[acyl-carrier protein] <=> 3-Oxooctanoyl-[acp]. Reaction R04957.
(10) 3-Oxooctanoyl-[acp] <=> (3R)-3-Hydroxyoctanoyl-[acyl-carrier protein]. (3R)-3-Hydroxyoctanoyl-[acyl-carrier protein] + NADP+ <=> 3-Oxooctanoyl-[acp] + NADPH + H+ (R04536, EC 1.1.1.100). Catalysed by 3-oxoacyl-[acyl-carrier protein] reductase: ABWK72_20230.
(11) (3R)-3-Hydroxyoctanoyl-[acyl-carrier protein] <=> trans-Oct-2-enoyl-[acp]. Reaction R04537.
(12) trans-Oct-2-enoyl-[acp] <=> Octanoyl-[acp]. Octanoyl-[acp] + NAD+ <=> trans-Oct-2-enoyl-[acp] + NADH + H+ (R04958, EC 1.3.1.9). Catalysed by enoyl-[acyl-carrier protein] reductase / trans-2-enoyl-CoA reductase (NAD+): fabV.
(13) Octanoyl-[acp] + Malonyl-[acyl-carrier protein] <=> 3-Oxodecanoyl-[acp]. Reaction R04960.
(14) 3-Oxodecanoyl-[acp] <=> (3R)-3-Hydroxydecanoyl-[acyl-carrier protein]. (3R)-3-Hydroxydecanoyl-[acyl-carrier protein] + NADP+ <=> 3-Oxodecanoyl-[acp] + NADPH (R04534, EC 1.1.1.100). Catalysed by 3-oxoacyl-[acyl-carrier protein] reductase: ABWK72_20230.
(15) (3R)-3-Hydroxydecanoyl-[acyl-carrier protein] <=> trans-Dec-2-enoyl-[acp]. Reaction R04535.
(16) trans-Dec-2-enoyl-[acp] <=> Decanoyl-[acp]. Decanoyl-[acp] + NAD+ <=> trans-Dec-2-enoyl-[acp] + NADH + H+ (R04961, EC 1.3.1.9). Catalysed by enoyl-[acyl-carrier protein] reductase / trans-2-enoyl-CoA reductase (NAD+): fabV.
(17) Decanoyl-[acp] + Malonyl-[acyl-carrier protein] <=> 3-Oxododecanoyl-[acp]. Reaction R04963.
(18) 3-Oxododecanoyl-[acp] <=> (3R)-3-Hydroxydodecanoyl-[acyl-carrier protein]. (3R)-3-Hydroxydodecanoyl-[acyl-carrier protein] + NADP+ <=> 3-Oxododecanoyl-[acp] + NADPH + H+ (R04964, EC 1.1.1.100). Catalysed by 3-oxoacyl-[acyl-carrier protein] reductase: ABWK72_20230.
(19) (3R)-3-Hydroxydodecanoyl-[acyl-carrier protein] <=> trans-Dodec-2-enoyl-[acp]. Reaction R04965.
(20) trans-Dodec-2-enoyl-[acp] <=> Dodecanoyl-[acyl-carrier protein]. Dodecanoyl-[acyl-carrier protein] + NAD+ <=> trans-Dodec-2-enoyl-[acp] + NADH + H+ (R04724, EC 1.3.1.9). Catalysed by enoyl-[acyl-carrier protein] reductase / trans-2-enoyl-CoA reductase (NAD+): fabV.
(21) Dodecanoyl-[acyl-carrier protein] + Malonyl-[acyl-carrier protein] <=> 3-Oxotetradecanoyl-[acp]. Reaction R04726.
(22) 3-Oxotetradecanoyl-[acp] <=> (3R)-3-Hydroxytetradecanoyl-[acyl-carrier protein]. (3R)-3-Hydroxytetradecanoyl-[acyl-carrier protein] + NADP+ <=> 3-Oxotetradecanoyl-[acp] + NADPH + H+ (R04566, EC 1.1.1.100). Catalysed by 3-oxoacyl-[acyl-carrier protein] reductase: ABWK72_20230.
(23) (3R)-3-Hydroxytetradecanoyl-[acyl-carrier protein] <=> trans-Tetradec-2-enoyl-[acp]. Reaction R04568.
(24) trans-Tetradec-2-enoyl-[acp] <=> Tetradecanoyl-[acp]. Tetradecanoyl-[acp] + NAD+ <=> trans-Tetradec-2-enoyl-[acp] + NADH + H+ (R04966, EC 1.3.1.9). Catalysed by enoyl-[acyl-carrier protein] reductase / trans-2-enoyl-CoA reductase (NAD+): fabV.
(25) Tetradecanoyl-[acp] + Malonyl-[acyl-carrier protein] <=> 3-Oxohexadecanoyl-[acp]. Reaction R04968.
(26) 3-Oxohexadecanoyl-[acp] <=> (3R)-3-Hydroxypalmitoyl-[acyl-carrier protein]. (3R)-3-Hydroxypalmitoyl-[acyl-carrier protein] + NADP+ <=> 3-Oxohexadecanoyl-[acp] + NADPH + H+ (R04543, EC 1.1.1.100). Catalysed by 3-oxoacyl-[acyl-carrier protein] reductase: ABWK72_20230.
(27) (3R)-3-Hydroxypalmitoyl-[acyl-carrier protein] <=> trans-Hexadec-2-enoyl-[acp]. Reaction R04544.
(28) trans-Hexadec-2-enoyl-[acp] <=> Hexadecanoyl-[acp]. Hexadecanoyl-[acp] + NAD+ <=> trans-Hexadec-2-enoyl-[acp] + NADH + H+ (R04969, EC 1.3.1.9). Catalysed by enoyl-[acyl-carrier protein] reductase / trans-2-enoyl-CoA reductase (NAD+): fabV.

## Pentose phosphate pathway (Pentose phosphate cycle) (module M00004, complete in this genome)
(1) beta-D-Glucose 6-phosphate <=> D-Glucono-1,5-lactone 6-phosphate. beta-D-Glucose 6-phosphate + NADP+ <=> D-Glucono-1,5-lactone 6-phosphate + NADPH + H+ (R02736, EC 1.1.1.363, 1.1.1.49). Catalysed by glucose-6-phosphate 1-dehydrogenase: zwf (ABWK72_02670). Alternatively: beta-D-Glucose 6-phosphate + NAD+ <=> D-Glucono-1,5-lactone 6-phosphate + NADH + H+ (R10907, EC 1.1.1.363). Catalysed by glucose-6-phosphate 1-dehydrogenase: zwf.
(2) D-Glucono-1,5-lactone 6-phosphate <=> 6-Phospho-D-gluconate. D-Glucono-1,5-lactone 6-phosphate + H2O <=> 6-Phospho-D-gluconate (R02035, EC 3.1.1.31). Catalysed by 6-phosphogluconolactonase: ABWK72_26940.
(3) 6-Phospho-D-gluconate <=> D-Ribulose 5-phosphate. 6-Phospho-D-gluconate + NADP+ <=> D-Ribulose 5-phosphate + CO2 + NADPH + H+ (R01528, EC 1.1.1.44). Catalysed by 6-phosphogluconate dehydrogenase: gnd (ABWK72_20000). Alternatively: 6-Phospho-D-gluconate + NAD+ <=> D-Ribulose 5-phosphate + CO2 + NADH + H+ (R10221, EC 1.1.1.343). Catalysed by 6-phosphogluconate dehydrogenase: gnd.
(4) D-Ribulose 5-phosphate <=> D-Xylulose 5-phosphate (R01529, EC 5.1.3.1). Catalysed by ribulose-phosphate 3-epimerase: rpe (ABWK72_18935).
(5) From the product of step 3: D-Ribulose 5-phosphate <=> D-Ribose 5-phosphate. D-Ribose 5-phosphate <=> D-Ribulose 5-phosphate (R01056, EC 5.3.1.6). Catalysed by ribose 5-phosphate isomerase B: rpiB (ABWK72_13660).
(6) D-Ribose 5-phosphate + D-Xylulose 5-phosphate <=> Sedoheptulose 7-phosphate + D-Glyceraldehyde 3-phosphate. Sedoheptulose 7-phosphate + D-Glyceraldehyde 3-phosphate <=> D-Ribose 5-phosphate + D-Xylulose 5-phosphate (R01641, EC 2.2.1.1). Catalysed by transketolase: tkt (ABWK72_15160).
(7) Sedoheptulose 7-phosphate + D-Glyceraldehyde 3-phosphate <=> D-Erythrose 4-phosphate + D-Fructose 6-phosphate (R08575, EC 2.2.1.2). Catalysed by transaldolase: tal (ABWK72_23235).
(8) D-Erythrose 4-phosphate + D-Xylulose 5-phosphate <=> D-Fructose 6-phosphate + D-Glyceraldehyde 3-phosphate. D-Fructose 6-phosphate + D-Glyceraldehyde 3-phosphate <=> D-Erythrose 4-phosphate + D-Xylulose 5-phosphate (R01067, EC 2.2.1.1). Catalysed by transketolase: tkt.
(9) D-Fructose 6-phosphate <=> alpha-D-Glucose 6-phosphate. alpha-D-Glucose 6-phosphate <=> D-Fructose 6-phosphate (R13199, EC 5.3.1.9). Catalysed by glucose-6-phosphate isomerase: ABWK72_07495.
(10) alpha-D-Glucose 6-phosphate <=> beta-D-Glucose 6-phosphate (R02739, EC 5.1.3.15, 5.3.1.9). Catalysed by glucose-6-phosphate 1-epimerase: ABWK72_22155; glucose-6-phosphate isomerase: ABWK72_07495.

## Valine/isoleucine biosynthesis, pyruvate => valine / 2-oxobutanoate => isoleucine (module M00019, complete in this genome)
(1) Pyruvate <=> (S)-2-Acetolactate. (S)-2-Acetolactate + CO2 <=> 2 Pyruvate (R00226, EC 2.2.1.6). Catalysed by acetolactate synthase I/II/III large subunit: ilvB (ABWK72_03580); acetolactate synthase I/III small subunit: ilvN (ABWK72_03585).
(2) (S)-2-Acetolactate <=> 3-Hydroxy-3-methyl-2-oxobutanoic acid (R05071, EC 1.1.1.86). Catalysed by ketol-acid reductoisomerase: ilvC (ABWK72_13590).
(3) 3-Hydroxy-3-methyl-2-oxobutanoic acid => (R)-2,3-Dihydroxy-3-methylbutanoate. (R)-2,3-Dihydroxy-3-methylbutanoate + NADP+ <=> 3-Hydroxy-3-methyl-2-oxobutanoic acid + NADPH + H+ (R04440, EC 1.1.1.86). Catalysed by ketol-acid reductoisomerase: ilvC.
- Alternative to steps 2-3: (S)-2-Acetolactate => (R)-2,3-Dihydroxy-3-methylbutanoate. (R)-2,3-Dihydroxy-3-methylbutanoate + NADP+ <=> (S)-2-Acetolactate + NADPH + H+ (R04439, EC 1.1.1.86). Catalysed by ketol-acid reductoisomerase: ilvC.
(4) (R)-2,3-Dihydroxy-3-methylbutanoate <=> 3-Methyl-2-oxobutanoic acid. (R)-2,3-Dihydroxy-3-methylbutanoate <=> 3-Methyl-2-oxobutanoic acid + H2O (R04441, EC 4.2.1.9). Catalysed by dihydroxy-acid dehydratase: ilvD (ABWK72_08600), ilvD (ABWK72_09715).
(5) 3-Methyl-2-oxobutanoic acid <=> L-Valine. Reaction R01214.
(6) New starting compound: 2-Oxobutanoate <=> (S)-2-Aceto-2-hydroxybutanoate. Pyruvate + 2-Oxobutanoate <=> (S)-2-Aceto-2-hydroxybutanoate + CO2 (R08648, EC 2.2.1.6). Catalysed by acetolactate synthase I/II/III large subunit: ilvB; acetolactate synthase I/III small subunit: ilvN.
(7) (S)-2-Aceto-2-hydroxybutanoate <=> (R)-3-Hydroxy-3-methyl-2-oxopentanoate (R05069, EC 1.1.1.86). Catalysed by ketol-acid reductoisomerase: ilvC.
(8) (R)-3-Hydroxy-3-methyl-2-oxopentanoate => (R)-2,3-Dihydroxy-3-methylpentanoate. (R)-2,3-Dihydroxy-3-methylpentanoate + NADP+ <=> (R)-3-Hydroxy-3-methyl-2-oxopentanoate + NADPH + H+ (R05068, EC 1.1.1.86). Catalysed by ketol-acid reductoisomerase: ilvC.
(9) (R)-2,3-Dihydroxy-3-methylpentanoate <=> (S)-3-Methyl-2-oxopentanoic acid. (R)-2,3-Dihydroxy-3-methylpentanoate <=> (S)-3-Methyl-2-oxopentanoic acid + H2O (R05070, EC 4.2.1.9). Catalysed by dihydroxy-acid dehydratase: ilvD.
(10) (S)-3-Methyl-2-oxopentanoic acid <=> L-Isoleucine. Reaction R02199.

## De novo purine biosynthesis, PRPP + glutamine => IMP (module M00048, complete in this genome)
(1) 5-Phospho-alpha-D-ribose 1-diphosphate + L-Glutamine <=> 5-Phosphoribosylamine. Reaction R01072.
(2) 5-Phosphoribosylamine <=> 5'-Phosphoribosylglycinamide. ATP + 5-Phosphoribosylamine + Glycine <=> ADP + Orthophosphate + 5'-Phosphoribosylglycinamide (R04144, EC 6.3.4.13). Catalysed by phosphoribosylamine---glycine ligase: purD (ABWK72_23305).
(3) 5'-Phosphoribosylglycinamide <=> 5'-Phosphoribosyl-N-formylglycinamide. 10-Formyltetrahydrofolate + 5'-Phosphoribosylglycinamide <=> Tetrahydrofolate + 5'-Phosphoribosyl-N-formylglycinamide (R04325, EC 2.1.2.2). Catalysed by phosphoribosylglycinamide formyltransferase 1: purN (ABWK72_17105).
(4) 5'-Phosphoribosyl-N-formylglycinamide <=> 2-(Formamido)-N1-(5'-phosphoribosyl)acetamidine. ATP + 5'-Phosphoribosyl-N-formylglycinamide + L-Glutamine + H2O <=> ADP + Orthophosphate + 2-(Formamido)-N1-(5'-phosphoribosyl)acetamidine + L-Glutamate (R04463, EC 6.3.5.3). Catalysed by phosphoribosylformylglycinamidine synthase: ABWK72_09815.
(5) 2-(Formamido)-N1-(5'-phosphoribosyl)acetamidine <=> Aminoimidazole ribotide. ATP + 2-(Formamido)-N1-(5'-phosphoribosyl)acetamidine <=> ADP + Orthophosphate + Aminoimidazole ribotide (R04208, EC 6.3.3.1). Catalysed by phosphoribosylformylglycinamidine cyclo-ligase: purM (ABWK72_10845).
(6) Aminoimidazole ribotide <=> 5-Carboxyamino-1-(5-phospho-D-ribosyl)imidazole. Reaction R07404.
(7) 5-Carboxyamino-1-(5-phospho-D-ribosyl)imidazole <=> 1-(5-Phospho-D-ribosyl)-5-amino-4-imidazolecarboxylate (R07405, EC 5.4.99.18). Catalysed by 5-(carboxyamino)imidazole ribonucleotide mutase: purE (ABWK72_18845).
(8) 1-(5-Phospho-D-ribosyl)-5-amino-4-imidazolecarboxylate <=> 1-(5'-Phosphoribosyl)-5-amino-4-(N-succinocarboxamide)-imidazole. ATP + 1-(5-Phospho-D-ribosyl)-5-amino-4-imidazolecarboxylate + L-Aspartate <=> ADP + Orthophosphate + 1-(5'-Phosphoribosyl)-5-amino-4-(N-succinocarboxamide)-imidazole (R04591, EC 6.3.2.6). Catalysed by phosphoribosylaminoimidazole-succinocarboxamide synthase: purC (ABWK72_23210).
(9) 1-(5'-Phosphoribosyl)-5-amino-4-(N-succinocarboxamide)-imidazole <=> 1-(5'-Phosphoribosyl)-5-amino-4-imidazolecarboxamide. 1-(5'-Phosphoribosyl)-5-amino-4-(N-succinocarboxamide)-imidazole <=> Fumarate + 1-(5'-Phosphoribosyl)-5-amino-4-imidazolecarboxamide (R04559, EC 4.3.2.2). Catalysed by adenylosuccinate lyase: purB (ABWK72_10795).
(10) 1-(5'-Phosphoribosyl)-5-amino-4-imidazolecarboxamide <=> 1-(5'-Phosphoribosyl)-5-formamido-4-imidazolecarboxamide. 10-Formyltetrahydrofolate + 1-(5'-Phosphoribosyl)-5-amino-4-imidazolecarboxamide <=> Tetrahydrofolate + 1-(5'-Phosphoribosyl)-5-formamido-4-imidazolecarboxamide (R04560, EC 2.1.2.3). Catalysed by phosphoribosylaminoimidazolecarboxamide formyltransferase / IMP cyclohydrolase: purH (ABWK72_00150).
(11) 1-(5'-Phosphoribosyl)-5-formamido-4-imidazolecarboxamide <=> IMP. IMP + H2O <=> 1-(5'-Phosphoribosyl)-5-formamido-4-imidazolecarboxamide (R01127, EC 3.5.4.10). Catalysed by phosphoribosylaminoimidazolecarboxamide formyltransferase / IMP cyclohydrolase: purH.

## Gluconeogenesis, oxaloacetate => fructose-6P (module M00003, complete in this genome)
(1) Oxaloacetate <=> Phosphoenolpyruvate. GTP + Oxaloacetate <=> GDP + Phosphoenolpyruvate + CO2 (R00431, EC 4.1.1.32). Catalysed by phosphoenolpyruvate carboxykinase (GTP): ABWK72_19985. Alternatively: ITP + Oxaloacetate <=> IDP + Phosphoenolpyruvate + CO2 (R00726, EC 4.1.1.32). Catalysed by phosphoenolpyruvate carboxykinase (GTP): ABWK72_19985.
(2) Phosphoenolpyruvate <=> 2-Phospho-D-glycerate. 2-Phospho-D-glycerate <=> Phosphoenolpyruvate + H2O (R00658, EC 4.2.1.11). Catalysed by enolase 1/2/3: eno (ABWK72_00910).
(3) 2-Phospho-D-glycerate <=> 3-Phospho-D-glycerate (R01518, EC 5.4.2.12). Catalysed by 2,3-bisphosphoglycerate-independent phosphoglycerate mutase: gpmI (ABWK72_03745).
(4) 3-Phospho-D-glycerate <=> 3-Phospho-D-glyceroyl phosphate. Reaction R01512.
(5) 3-Phospho-D-glyceroyl phosphate <=> D-Glyceraldehyde 3-phosphate. D-Glyceraldehyde 3-phosphate + Orthophosphate + NAD+ <=> 3-Phospho-D-glyceroyl phosphate + NADH + H+ (R01061, EC 1.2.1.12). Catalysed by glyceraldehyde 3-phosphate dehydrogenase (phosphorylating): gap (ABWK72_08825).
(6) D-Glyceraldehyde 3-phosphate <=> Glycerone phosphate (R01015, EC 5.3.1.1). Catalysed by triosephosphate isomerase (TIM): tpiA (ABWK72_09755).
(7) Glycerone phosphate + D-Glyceraldehyde 3-phosphate <=> D-Fructose 1,6-bisphosphate. D-Fructose 1,6-bisphosphate <=> Glycerone phosphate + D-Glyceraldehyde 3-phosphate (R01068, EC 4.1.2.13). Catalysed by fructose-bisphosphate aldolase, class II: fbaA (ABWK72_14315).
(8) D-Fructose 1,6-bisphosphate <=> D-Fructose 6-phosphate. D-Fructose 1,6-bisphosphate + H2O <=> D-Fructose 6-phosphate + Orthophosphate (R00762, EC 3.1.3.11). Catalysed by fructose-1,6-bisphosphatase II: glpX (ABWK72_03855).

## Glycolysis (Embden-Meyerhof pathway), glucose => pyruvate (module M00001, complete in this genome)
(1) alpha-D-Glucose <=> alpha-D-Glucose 6-phosphate. ATP + alpha-D-Glucose <=> ADP + alpha-D-Glucose 6-phosphate (R01786, EC 2.7.1.2). Catalysed by glucokinase: ABWK72_03620.
(2) alpha-D-Glucose 6-phosphate <=> D-Fructose 6-phosphate. Reaction R13199 (ABWK72_07495), as in step 9 of module M00004.
(3) D-Fructose 6-phosphate <=> D-Fructose 1,6-bisphosphate. Reaction R00756 or R05805.
(4) D-Fructose 1,6-bisphosphate <=> Glycerone phosphate + D-Glyceraldehyde 3-phosphate. Reaction R01068 (fbaA), as in step 7 of module M00003.
(5) Glycerone phosphate <=> D-Glyceraldehyde 3-phosphate. Reaction R01015 (tpiA), as in step 6 of module M00003.
(6) D-Glyceraldehyde 3-phosphate <=> 3-Phospho-D-glyceroyl phosphate. Reaction R01061 (gap), as in step 5 of module M00003.
(7) 3-Phospho-D-glyceroyl phosphate <=> 3-Phospho-D-glycerate. Reaction R01512.
(8) 3-Phospho-D-glycerate <=> 2-Phospho-D-glycerate. Reaction R01518 (gpmI), as in step 3 of module M00003.
(9) 2-Phospho-D-glycerate <=> Phosphoenolpyruvate. Reaction R00658 (eno), as in step 2 of module M00003.
(10) Phosphoenolpyruvate <=> Pyruvate. ATP + Pyruvate <=> ADP + Phosphoenolpyruvate (R00200, EC 2.7.1.40). Catalysed by pyruvate kinase: pyk (ABWK72_05315).

## Lysine biosynthesis, DAP aminotransferase pathway, aspartate => lysine (module M00527, complete in this genome)
(1) L-Aspartate <=> 4-Phospho-L-aspartate. Reaction R00480.
(2) 4-Phospho-L-aspartate <=> L-Aspartate 4-semialdehyde. L-Aspartate 4-semialdehyde + Orthophosphate + NADP+ <=> 4-Phospho-L-aspartate + NADPH + H+ (R02291, EC 1.2.1.11). Catalysed by aspartate-semialdehyde dehydrogenase: ABWK72_19135.
(3) L-Aspartate 4-semialdehyde <=> (2S,4S)-4-Hydroxy-2,3,4,5-tetrahydrodipicolinate. L-Aspartate 4-semialdehyde + Pyruvate <=> (2S,4S)-4-Hydroxy-2,3,4,5-tetrahydrodipicolinate + H2O (R10147, EC 4.3.3.7). Catalysed by 4-hydroxy-tetrahydrodipicolinate synthase: dapA (ABWK72_25290).
(4) (2S,4S)-4-Hydroxy-2,3,4,5-tetrahydrodipicolinate <=> 2,3,4,5-Tetrahydrodipicolinate. 2,3,4,5-Tetrahydrodipicolinate + NAD+ + H2O <=> (2S,4S)-4-Hydroxy-2,3,4,5-tetrahydrodipicolinate + NADH + H+ (R04198, EC 1.17.1.8). Catalysed by 4-hydroxy-tetrahydrodipicolinate reductase: dapB (ABWK72_25275). Alternatively: 2,3,4,5-Tetrahydrodipicolinate + NADP+ + H2O <=> (2S,4S)-4-Hydroxy-2,3,4,5-tetrahydrodipicolinate + NADPH + H+ (R04199, EC 1.17.1.8). Catalysed by 4-hydroxy-tetrahydrodipicolinate reductase: dapB.
(5) 2,3,4,5-Tetrahydrodipicolinate <=> LL-2,6-Diaminoheptanedioate. LL-2,6-Diaminoheptanedioate + 2-Oxoglutarate <=> 2,3,4,5-Tetrahydrodipicolinate + L-Glutamate + H2O (R07613, EC 2.6.1.83). Catalysed by LL-diaminopimelate aminotransferase: ABWK72_14715.
(6) LL-2,6-Diaminoheptanedioate <=> meso-2,6-Diaminoheptanedioate (R02735, EC 5.1.1.7). Catalysed by diaminopimelate epimerase: dapF (ABWK72_25305).
(7) meso-2,6-Diaminoheptanedioate <=> L-Lysine. meso-2,6-Diaminoheptanedioate <=> L-Lysine + CO2 (R00451, EC 4.1.1.20). Catalysed by diaminopimelate decarboxylase: lysA (ABWK72_11915).

## PreQ1 biosynthesis, GTP => 7-Aminomethyl-7-deazaguanine (module M00988, complete in this genome)
(1) GTP <=> Formamidopyrimidine nucleoside triphosphate. GTP + H2O <=> Formamidopyrimidine nucleoside triphosphate (R00428, EC 3.5.4.16). Catalysed by GTP cyclohydrolase IB: folE2 (ABWK72_04905).
(2) Formamidopyrimidine nucleoside triphosphate <=> 2,5-Diaminopyrimidine nucleoside triphosphate. Formamidopyrimidine nucleoside triphosphate + H2O <=> 2,5-Diaminopyrimidine nucleoside triphosphate + Formate (R05046, EC 3.5.4.16). Catalysed by GTP cyclohydrolase IB: folE2.
(3) 2,5-Diaminopyrimidine nucleoside triphosphate <=> 2,5-Diamino-6-(5'-triphosphoryl-3',4'-trihydroxy-2'-oxopentyl)-amino-4-oxopyrimidine (R05048, EC 3.5.4.16). Catalysed by GTP cyclohydrolase IB: folE2.
(4) 2,5-Diamino-6-(5'-triphosphoryl-3',4'-trihydroxy-2'-oxopentyl)-amino-4-oxopyrimidine <=> 7,8-Dihydroneopterin 3'-triphosphate. 7,8-Dihydroneopterin 3'-triphosphate + H2O <=> 2,5-Diamino-6-(5'-triphosphoryl-3',4'-trihydroxy-2'-oxopentyl)-amino-4-oxopyrimidine (R04639, EC 3.5.4.16). Catalysed by GTP cyclohydrolase IB: folE2.
(5) 7,8-Dihydroneopterin 3'-triphosphate <=> 6-Carboxy-5,6,7,8-tetrahydropterin. 7,8-Dihydroneopterin 3'-triphosphate + H2O <=> 6-Carboxy-5,6,7,8-tetrahydropterin + Acetaldehyde + Triphosphate (R09959, EC 4.1.2.50). Catalysed by 6-pyruvoyltetrahydropterin/6-carboxytetrahydropterin synthase: queD (ABWK72_12620).
(6) 6-Carboxy-5,6,7,8-tetrahydropterin <=> 7-Carboxy-7-carbaguanine. Reaction R10002.
(7) 7-Carboxy-7-carbaguanine <=> 7-Cyano-7-carbaguanine. 2 ATP + Ammonia + 7-Carboxy-7-carbaguanine <=> 2 AMP + 2 Diphosphate + 7-Cyano-7-carbaguanine (R09978, EC 6.3.4.20). Catalysed by 7-cyano-7-deazaguanine synthase: queC (ABWK72_12815).
(8) 7-Cyano-7-carbaguanine <=> 7-Aminomethyl-7-carbaguanine. 7-Aminomethyl-7-carbaguanine + 2 NADP+ <=> 7-Cyano-7-carbaguanine + 2 NADPH + 2 H+ (R07605, EC 1.7.1.13). Catalysed by 7-cyano-7-deazaguanine reductase: queF (ABWK72_12820).

## Citrate cycle, second carbon oxidation, 2-oxoglutarate => oxaloacetate (module M00011, complete in this genome)
(1) 2-Oxoglutarate + Enzyme N6-(lipoyl)lysine => [Dihydrolipoyllysine-residue succinyltransferase] S-succinyldihydrolipoyllysine. Reaction R00621 then R03316 or R01700.
(2) [Dihydrolipoyllysine-residue succinyltransferase] S-succinyldihydrolipoyllysine => Succinyl-CoA + Enzyme N6-(dihydrolipoyl)lysine. Succinyl-CoA + Enzyme N6-(dihydrolipoyl)lysine <=> CoA + [Dihydrolipoyllysine-residue succinyltransferase] S-succinyldihydrolipoyllysine (R02570, EC 2.3.1.61). Catalysed by 2-oxoglutarate dehydrogenase E2 component (dihydrolipoamide succinyltransferase): sucB (ABWK72_05875).
(3) Enzyme N6-(dihydrolipoyl)lysine <=> Enzyme N6-(lipoyl)lysine. Enzyme N6-(dihydrolipoyl)lysine + NAD+ <=> Enzyme N6-(lipoyl)lysine + NADH + H+ (R07618, EC 1.8.1.4). Catalysed by dihydrolipoyl dehydrogenase: lpdA (ABWK72_15955).
(4) Succinyl-CoA <=> Succinate. ATP + Succinate + CoA <=> ADP + Orthophosphate + Succinyl-CoA (R00405, EC 6.2.1.5). Catalysed by succinyl-CoA synthetase alpha subunit: sucD (ABWK72_04045); succinyl-CoA synthetase beta subunit: sucC (ABWK72_04030).
(5) Succinate <=> Fumarate. Quinone + Succinate <=> Hydroquinone + Fumarate (R02164, EC 1.3.5.1). Catalysed by succinate dehydrogenase iron-sulfur subunit: ABWK72_26125.
(6) Fumarate <=> (S)-Malate. (S)-Malate <=> Fumarate + H2O (R01082, EC 4.2.1.2). Catalysed by fumarate hydratase, class I: ABWK72_11135.
(7) (S)-Malate <=> Oxaloacetate. (S)-Malate + NAD+ <=> Oxaloacetate + NADH + H+ (R00342, EC 1.1.1.37). Catalysed by malate dehydrogenase: ABWK72_24965. Alternatively: (S)-Malate + Quinone <=> Oxaloacetate + Hydroquinone (R00361, EC 1.1.5.4). Catalysed by malate dehydrogenase (quinone): mqo (ABWK72_02650).

## Guanine ribonucleotide biosynthesis, IMP => GDP,GTP (module M00050, complete in this genome)
(1) IMP <=> Xanthosine 5'-phosphate. IMP + NAD+ + H2O <=> Xanthosine 5'-phosphate + NADH + H+ (R01130, EC 1.1.1.205). Catalysed by IMP dehydrogenase: guaB (ABWK72_22990).
(2) Xanthosine 5'-phosphate <=> GMP. ATP + Xanthosine 5'-phosphate + Ammonia <=> AMP + Diphosphate + GMP (R01230, EC 6.3.5.2). Catalysed by GMP synthase (glutamine-hydrolysing): guaA (ABWK72_22995). Alternatively: ATP + Xanthosine 5'-phosphate + L-Glutamine + H2O <=> AMP + Diphosphate + GMP + L-Glutamate (R01231, EC 6.3.5.2). Catalysed by GMP synthase (glutamine-hydrolysing): guaA.
(3) GMP <=> GDP. ATP + GMP <=> ADP + GDP (R00332, EC 2.7.4.8). Catalysed by guanylate kinase: gmk (ABWK72_15515).
(4) GDP <=> GTP. ATP + GDP <=> ADP + GTP (R00330, EC 2.7.4.6). Catalysed by nucleoside-diphosphate kinase: ndk (ABWK72_24535).

## Biotin biosynthesis, pimeloyl-ACP/CoA => biotin (module M00123, complete in this genome)
(1) Pimeloyl-[acyl-carrier protein] <=> 8-Amino-7-oxononanoate. Pimeloyl-[acyl-carrier protein] + L-Alanine <=> 8-Amino-7-oxononanoate + Acyl-carrier protein + CO2 (R10124, EC 2.3.1.47). Catalysed by 8-amino-7-oxononanoate synthase: ABWK72_07605.
(2) New starting compound: Pimeloyl-CoA <=> 8-Amino-7-oxononanoate. Pimeloyl-CoA + L-Alanine <=> 8-Amino-7-oxononanoate + CoA + CO2 (R03210, EC 2.3.1.47). Catalysed by 8-amino-7-oxononanoate synthase: ABWK72_07605.
(3) 8-Amino-7-oxononanoate <=> 7,8-Diaminononanoate. S-Adenosyl-L-methionine + 8-Amino-7-oxononanoate <=> S-Adenosyl-4-methylthio-2-oxobutanoate + 7,8-Diaminononanoate (R03231, EC 2.6.1.62). Catalysed by adenosylmethionine---8-amino-7-oxononanoate aminotransferase: bioA (ABWK72_19495).
(4) 7,8-Diaminononanoate <=> Dethiobiotin. ATP + 7,8-Diaminononanoate + CO2 <=> ADP + Orthophosphate + Dethiobiotin (R03182, EC 6.3.3.3). Catalysed by dethiobiotin synthetase: bioD (ABWK72_11615).
(5) Dethiobiotin <=> Biotin. Dethiobiotin + Sulfur donor + 2 S-Adenosyl-L-methionine + 2 e- + 2 H+ <=> Biotin + 2 L-Methionine + 2 5'-Deoxyadenosine (R01078, EC 2.8.1.6). Catalysed by biotin synthase: bioB (ABWK72_08580).

## Tryptophan biosynthesis, chorismate => tryptophan (module M00023, complete in this genome)
(1) Chorismate <=> Anthranilate. Chorismate + Ammonia <=> Anthranilate + Pyruvate + H2O (R00985, EC 4.1.3.27). Catalysed by anthranilate synthase component I: trpE (ABWK72_14170). Alternatively: Chorismate + L-Glutamine <=> Anthranilate + Pyruvate + L-Glutamate (R00986, EC 4.1.3.27). Catalysed by anthranilate synthase component I: trpE.
(2) Anthranilate <=> N-(5-Phospho-D-ribosyl)anthranilate. Reaction R01073.
(3) N-(5-Phospho-D-ribosyl)anthranilate <=> 1-(2-Carboxyphenylamino)-1-deoxy-D-ribulose 5-phosphate. Reaction R03509.
(4) 1-(2-Carboxyphenylamino)-1-deoxy-D-ribulose 5-phosphate <=> Indoleglycerol phosphate. 1-(2-Carboxyphenylamino)-1-deoxy-D-ribulose 5-phosphate <=> Indoleglycerol phosphate + CO2 + H2O (R03508, EC 4.1.1.48). Catalysed by indole-3-glycerol phosphate synthase: trpC (ABWK72_14155).
(5) Indoleglycerol phosphate <=> L-Tryptophan. L-Serine + Indoleglycerol phosphate <=> L-Tryptophan + D-Glyceraldehyde 3-phosphate + H2O (R02722, EC 4.2.1.20). Catalysed by tryptophan synthase alpha chain: trpA (ABWK72_25310).

## Glycine cleavage system (module M00621, complete in this genome)
(1) Glycine + Lipoylprotein <=> [Protein]-S8-aminomethyldihydrolipoyllysine + CO2 (R03425, EC 1.4.4.2). Catalysed by glycine cleavage system P protein (glycine dehydrogenase): gcvP (ABWK72_08440).
(2) [Protein]-S8-aminomethyldihydrolipoyllysine + Tetrahydrofolate <=> Dihydrolipoylprotein + 5,10-Methylenetetrahydrofolate + Ammonia (R04125, EC 2.1.2.10). Catalysed by glycine cleavage system T protein (aminomethyltransferase): gcvT (ABWK72_24410).
(3) Dihydrolipoylprotein <=> Lipoylprotein. Dihydrolipoylprotein + NAD+ <=> Lipoylprotein + NADH + H+ (R03815, EC 1.8.1.4). Catalysed by dihydrolipoyl dehydrogenase: lpdA.
(4) From the substrate of step 2: Glycine + Tetrahydrofolate <=> Ammonia + 5,10-Methylenetetrahydrofolate. Glycine + Tetrahydrofolate + NAD+ <=> 5,10-Methylenetetrahydrofolate + Ammonia + CO2 + NADH + H+ (R01221, EC 1.4.1.27). Catalysed by glycine cleavage system P protein (glycine dehydrogenase): gcvP; dihydrolipoyl dehydrogenase: lpdA; glycine cleavage system T protein (aminomethyltransferase): gcvT; glycine cleavage system H protein: gcvH (ABWK72_24415).

## Leucine biosynthesis, 2-oxoisovalerate => 2-oxoisocaproate (module M00432, complete in this genome)
(1) 3-Methyl-2-oxobutanoic acid + Acetyl-CoA <=> alpha-Isopropylmalate. alpha-Isopropylmalate + CoA <=> Acetyl-CoA + 3-Methyl-2-oxobutanoic acid + H2O (R01213, EC 2.3.3.13). Catalysed by 2-isopropylmalate synthase: cimA (ABWK72_09600), leuA (ABWK72_15490).
